Geraniol degradation in Bacillus amyloliquefaciens IT-45
Subsystem of Path2Models BMID000000142558, a genome-scale metabolic model of Bacillus amyloliquefaciens IT-45. It holds 1 reaction and 1 gene.
The model assigns no subsystems; reactions are grouped by the KEGG pathway of their KEGG reaction, so a group may be only a fragment of its pathway. Arrows are two-way because the pipeline did not curate directions.

1. 3-hydroxy-3-(4-methylpent-3-en-1-yl)glutaryl-CoA acetate-lyase (7-methyl-3-oxooct-6-enoyl-CoA-forming), EC 4.1.3.26, 4.1.3.4
   4 H(+) + acetate + 7-methyl-3-oxooct-6-enoyl-CoA OK <-> 4 H(+) + 3-hydroxy-3-(4-methylpent-3-en-1-yl)glutaryl-CoA(5-)  (intracellular)
   Genes: KSO_010190
   KEGG R08090